Pathway: Fatty acid metabolism - Exiguobacterium mexicanum
KEGG pathway emex01212
Organism: Exiguobacterium mexicanum (Prokaryotes > Bacteria > Bacilli > Exiguobacterium)
The steps and any description are KEGG's general ones. This genome's genes are matched to them by orthology.
Only part of this genome's gene assignments is listed here.
Class: Pathway map

Fatty acid biosynthesis, elongation (module M00083, complete in this genome)
1. Acetyl-[acyl-carrier protein] + Malonyl-[acyl-carrier protein] => Acetoacetyl-[acp]. Acetyl-[acyl-carrier protein] + Malonyl-[acyl-carrier protein] <=> Acetoacetyl-[acp] + CO2 + Acyl-carrier protein (R04355, EC 2.3.1.179). Catalysed by 3-oxoacyl-[acyl-carrier-protein] synthase II: fabF (ACNOIU_10340).
2. Acetoacetyl-[acp] => (3R)-3-Hydroxybutanoyl-[acyl-carrier protein]. Reaction R04533.
3. (3R)-3-Hydroxybutanoyl-[acyl-carrier protein] => But-2-enoyl-[acyl-carrier protein]. Reaction R04428.
4. But-2-enoyl-[acyl-carrier protein] => Butyryl-[acp]. Butyryl-[acp] + NAD+ <=> But-2-enoyl-[acyl-carrier protein] + NADH + H+ (R04429, EC 1.3.1.9). Catalysed by enoyl-[acyl-carrier protein] reductase I: fabI (ACNOIU_10215). Alternatively: Butyryl-[acp] + NADP+ <=> But-2-enoyl-[acyl-carrier protein] + NADPH + H+ (R04430, EC 1.3.1.10). Catalysed by enoyl-[acyl-carrier protein] reductase I: fabI.
5. Butyryl-[acp] + Malonyl-[acyl-carrier protein] => 3-Oxohexanoyl-[acp]. Butyryl-[acp] + Malonyl-[acyl-carrier protein] <=> 3-Oxohexanoyl-[acp] + CO2 + Acyl-carrier protein (R04952, EC 2.3.1.179). Catalysed by 3-oxoacyl-[acyl-carrier-protein] synthase II: fabF.
6. 3-Oxohexanoyl-[acp] => (3R)-3-Hydroxyhexanoyl-[acyl-carrier protein]. Reaction R04953.
7. (3R)-3-Hydroxyhexanoyl-[acyl-carrier protein] => trans-Hex-2-enoyl-[acp]. Reaction R04954.
8. trans-Hex-2-enoyl-[acp] => Hexanoyl-[acp]. Hexanoyl-[acp] + NAD+ <=> trans-Hex-2-enoyl-[acp] + NADH + H+ (R04955, EC 1.3.1.9). Catalysed by enoyl-[acyl-carrier protein] reductase I: fabI. Alternatively: Hexanoyl-[acp] + NADP+ <=> trans-Hex-2-enoyl-[acp] + NADPH + H+ (R04956, EC 1.3.1.10). Catalysed by enoyl-[acyl-carrier protein] reductase I: fabI.
9. Hexanoyl-[acp] + Malonyl-[acyl-carrier protein] => 3-Oxooctanoyl-[acp]. Hexanoyl-[acp] + Malonyl-[acyl-carrier protein] <=> 3-Oxooctanoyl-[acp] + CO2 + Acyl-carrier protein (R04957, EC 2.3.1.179). Catalysed by 3-oxoacyl-[acyl-carrier-protein] synthase II: fabF.
10. 3-Oxooctanoyl-[acp] => (3R)-3-Hydroxyoctanoyl-[acyl-carrier protein]. Reaction R04536.
11. (3R)-3-Hydroxyoctanoyl-[acyl-carrier protein] => trans-Oct-2-enoyl-[acp]. Reaction R04537.
12. trans-Oct-2-enoyl-[acp] => Octanoyl-[acp]. Octanoyl-[acp] + NAD+ <=> trans-Oct-2-enoyl-[acp] + NADH + H+ (R04958, EC 1.3.1.9). Catalysed by enoyl-[acyl-carrier protein] reductase I: fabI. Alternatively: Octanoyl-[acp] + NADP+ <=> trans-Oct-2-enoyl-[acp] + NADPH + H+ (R04959, EC 1.3.1.10). Catalysed by enoyl-[acyl-carrier protein] reductase I: fabI.
13. Octanoyl-[acp] + Malonyl-[acyl-carrier protein] => 3-Oxodecanoyl-[acp]. Octanoyl-[acp] + Malonyl-[acyl-carrier protein] <=> 3-Oxodecanoyl-[acp] + CO2 + Acyl-carrier protein (R04960, EC 2.3.1.179). Catalysed by 3-oxoacyl-[acyl-carrier-protein] synthase II: fabF.
14. 3-Oxodecanoyl-[acp] => (3R)-3-Hydroxydecanoyl-[acyl-carrier protein]. Reaction R04534.
15. (3R)-3-Hydroxydecanoyl-[acyl-carrier protein] => trans-Dec-2-enoyl-[acp]. Reaction R04535.
16. trans-Dec-2-enoyl-[acp] => Decanoyl-[acp]. Decanoyl-[acp] + NAD+ <=> trans-Dec-2-enoyl-[acp] + NADH + H+ (R04961, EC 1.3.1.9). Catalysed by enoyl-[acyl-carrier protein] reductase I: fabI. Alternatively: Decanoyl-[acp] + NADP+ <=> trans-Dec-2-enoyl-[acp] + NADPH + H+ (R04962, EC 1.3.1.10). Catalysed by enoyl-[acyl-carrier protein] reductase I: fabI.
17. Decanoyl-[acp] + Malonyl-[acyl-carrier protein] => 3-Oxododecanoyl-[acp]. Decanoyl-[acp] + Malonyl-[acyl-carrier protein] <=> 3-Oxododecanoyl-[acp] + CO2 + Acyl-carrier protein (R04963, EC 2.3.1.179). Catalysed by 3-oxoacyl-[acyl-carrier-protein] synthase II: fabF.
18. 3-Oxododecanoyl-[acp] => (3R)-3-Hydroxydodecanoyl-[acyl-carrier protein]. Reaction R04964.
19. (3R)-3-Hydroxydodecanoyl-[acyl-carrier protein] => trans-Dodec-2-enoyl-[acp]. Reaction R04965.
20. trans-Dodec-2-enoyl-[acp] => Dodecanoyl-[acyl-carrier protein]. Dodecanoyl-[acyl-carrier protein] + NAD+ <=> trans-Dodec-2-enoyl-[acp] + NADH + H+ (R04724, EC 1.3.1.9). Catalysed by enoyl-[acyl-carrier protein] reductase I: fabI. Alternatively: Dodecanoyl-[acyl-carrier protein] + NADP+ <=> trans-Dodec-2-enoyl-[acp] + NADPH + H+ (R04725, EC 1.3.1.10). Catalysed by enoyl-[acyl-carrier protein] reductase I: fabI.
21. Dodecanoyl-[acyl-carrier protein] + Malonyl-[acyl-carrier protein] => 3-Oxotetradecanoyl-[acp]. Dodecanoyl-[acyl-carrier protein] + Malonyl-[acyl-carrier protein] <=> 3-Oxotetradecanoyl-[acp] + CO2 + Acyl-carrier protein (R04726, EC 2.3.1.179). Catalysed by 3-oxoacyl-[acyl-carrier-protein] synthase II: fabF.
22. 3-Oxotetradecanoyl-[acp] => (3R)-3-Hydroxytetradecanoyl-[acyl-carrier protein]. Reaction R04566.
23. (3R)-3-Hydroxytetradecanoyl-[acyl-carrier protein] => trans-Tetradec-2-enoyl-[acp]. Reaction R04568.
24. trans-Tetradec-2-enoyl-[acp] => Tetradecanoyl-[acp]. Tetradecanoyl-[acp] + NAD+ <=> trans-Tetradec-2-enoyl-[acp] + NADH + H+ (R04966, EC 1.3.1.9). Catalysed by enoyl-[acyl-carrier protein] reductase I: fabI. Alternatively: Tetradecanoyl-[acp] + NADP+ <=> trans-Tetradec-2-enoyl-[acp] + NADPH + H+ (R04967, EC 1.3.1.10). Catalysed by enoyl-[acyl-carrier protein] reductase I: fabI.
25. Tetradecanoyl-[acp] + Malonyl-[acyl-carrier protein] => 3-Oxohexadecanoyl-[acp]. Tetradecanoyl-[acp] + Malonyl-[acyl-carrier protein] <=> 3-Oxohexadecanoyl-[acp] + CO2 + Acyl-carrier protein (R04968, EC 2.3.1.179). Catalysed by 3-oxoacyl-[acyl-carrier-protein] synthase II: fabF.
26. 3-Oxohexadecanoyl-[acp] => (3R)-3-Hydroxypalmitoyl-[acyl-carrier protein]. Reaction R04543.
27. (3R)-3-Hydroxypalmitoyl-[acyl-carrier protein] => trans-Hexadec-2-enoyl-[acp]. Reaction R04544.
28. trans-Hexadec-2-enoyl-[acp] => Hexadecanoyl-[acp]. Hexadecanoyl-[acp] + NAD+ <=> trans-Hexadec-2-enoyl-[acp] + NADH + H+ (R04969, EC 1.3.1.9). Catalysed by enoyl-[acyl-carrier protein] reductase I: fabI. Alternatively: Hexadecanoyl-[acp] + NADP+ <=> trans-Hexadec-2-enoyl-[acp] + NADPH + H+ (R04970, EC 1.3.1.10). Catalysed by enoyl-[acyl-carrier protein] reductase I: fabI.

Further reactions
  Acetyl-CoA => Malonyl-CoA. ATP + Acetyl-CoA + HCO3- <=> ADP + Orthophosphate + Malonyl-CoA (R00742, EC 6.4.1.2). Catalysed by acetyl-CoA carboxylase, biotin carboxylase subunit: accC (ACNOIU_06135); acetyl-CoA carboxylase carboxyl transferase subunit beta: accD (ACNOIU_05385); acetyl-CoA carboxylase biotin carboxyl carrier protein: accB (ACNOIU_06130).
  Hexadecanoic acid => Palmitoyl-CoA. ATP + Hexadecanoic acid + CoA <=> AMP + Palmitoyl-CoA + Diphosphate (R01280, EC 6.2.1.3). Catalysed by long-chain-fatty-acid---CoA ligase: ACNOIU_10950.
  Hexadecanoyl-[acp] => 3-Oxostearoyl-[acp]. Hexadecanoyl-[acp] + Malonyl-[acyl-carrier protein] <=> 3-Oxostearoyl-[acp] + Acyl-carrier protein + CO2 (R07762, EC 2.3.1.179). Catalysed by 3-oxoacyl-[acyl-carrier-protein] synthase II: fabF.
  (2E)-Octadecenoyl-[acp] => Octadecanoyl-[acyl-carrier protein]. (2E)-Octadecenoyl-[acp] + NADH + H+ <=> Octadecanoyl-[acyl-carrier protein] + NAD+ (R07765, EC 1.3.1.9). Catalysed by enoyl-[acyl-carrier protein] reductase I: fabI.

Modules complete in this genome
  beta-Oxidation, acyl-CoA synthesis (M00086)
  Fatty acid biosynthesis, elongation (M00083)
